One subsystem of Path2Models BMID000000140747, a genome-scale metabolic model of Geobacter lovleyi (strain ATCC BAA-1151 / DSM 17278 / SZ): 16 reactions and 23 genes.
The model assigns no subsystems; reactions are grouped by the KEGG pathway of their KEGG reaction, so a group may be only a fragment of its pathway. Arrows are two-way because the pipeline did not curate directions.

reaction | equation | compartment | EC | gene rule | PMID
1-Deoxy-D-xylulose-5-phosphate pyruvate-lyase (carboxylating) | H(+) + pyruvate + D-glyceraldehyde 3-phosphate <-> CO(2) + 1-deoxy-D-xylulose 5-phosphate(2-) | intracellular | 2.2.1.7 | Glov_2182 or Glov_2235 or MetaCyc_GH32_2217_MONOMER or MetaCyc_GH32_2271_MONOMER | -
1-Deoxy-D-xylulose-5-phosphate isomeroreductase | H(+) + NADPH + 1-deoxy-D-xylulose 5-phosphate(2-) <-> 2-C-methyl-D-erythritol 4-phosphate(2-) + NADP(+) | intracellular | 1.1.1.267 | Glov_2714 or MetaCyc_GH32_2754_MONOMER | -
CTP: 2-C-Methyl-D-erythritol 4-phosphate cytidylyltransferase | H(+) + diphosphate(3-) + 4-CDP-2-C-methyl-D-erythritol(2-) <-> H(+) + 2-C-methyl-D-erythritol 4-phosphate(2-) + CTP(3-) | intracellular | 2.7.7.60 | Glov_0872 or MetaCyc_GH32_882_MONOMER or MetaCyc_GH32_2449_MONOMER | -
dimethyallyl diphosphate:NADP+ oxidoreductase | Dimethylallyl diphosphate + H2O + NADP(+) <-> H(+) + NADPH + 1-hydroxy-2-methyl-2-(E)-butenyl 4-diphosphate | intracellular | 1.17.1.2 | Glov_2146 or MetaCyc_GH32_2180_MONOMER | -
(E)-4-hydroxy-3-methylbut-2-en-1-yl-diphosphate:oxidized ferredoxin oxidoreductase (hydrating) | H(+) + 2-C-methyl-D-erythritol 2,4-cyclic diphosphate(2-) + 2 reduced ferredoxin <-> 2 oxidized ferredoxin + H2O + 1-hydroxy-2-methyl-2-(E)-butenyl 4-diphosphate | intracellular | 1.17.7.1 | Glov_1907 or MetaCyc_GH32_1936_MONOMER | -
R08210 | Dimethylallyl diphosphate + H2O + NAD(+) <-> H(+) + NADH(2-) + 1-hydroxy-2-methyl-2-(E)-butenyl 4-diphosphate | intracellular | 1.17.1.2 | Glov_2146 | -
isopentenyl-diphosphate:NAD(P)+ oxidoreductase | H2O + NADP(+) + Isopentenyl diphosphate <-> H(+) + NADPH + 1-hydroxy-2-methyl-2-(E)-butenyl 4-diphosphate | intracellular | 1.17.1.2 | Glov_2146 or MetaCyc_GH32_2180_MONOMER | -
isopentenyl-diphosphate:NAD+ oxidoreductase | H2O + NAD(+) + Isopentenyl diphosphate <-> H(+) + NADH(2-) + 1-hydroxy-2-methyl-2-(E)-butenyl 4-diphosphate | intracellular | 1.17.1.2 | Glov_2146 | -
ATP:4-(Cytidine 5'-diphospho)-2-C-methyl-D-erythritol 2-phosphotransferase | H(+) + 4-CDP-2-C-methyl-D-erythritol 2-phosphate + ADP <-> 4-CDP-2-C-methyl-D-erythritol(2-) + ATP | intracellular | 2.7.1.148 | Glov_2596 or MetaCyc_GH32_2635_MONOMER | -
2-Phospho-4-(cytidine 5'-diphospho)-2-C-methyl-D-erythritol CMP-lyase (cyclizing) | 4-CDP-2-C-methyl-D-erythritol 2-phosphate <-> 2-C-methyl-D-erythritol 2,4-cyclic diphosphate(2-) + CMP | intracellular | 4.6.1.12 | Glov_3480 or MetaCyc_GH32_3532_MONOMER | -
Isopentenyl-diphosphate delta3-delta2-isomerase | Dimethylallyl diphosphate <-> Isopentenyl diphosphate | intracellular | 5.3.3.2 | - | -
GPPSYN-RXN | Dimethylallyl diphosphate + Isopentenyl diphosphate <-> Geranyl diphosphate + diphosphate(3-) | intracellular | 2.5.1.1, 2.5.1.10, 2.5.1.29 | Glov_2183 or MetaCyc_GH32_398_MONOMER | -
Geranyl-diphosphate:isopentenyl-diphosphate geranyltrans-transferase | Geranyl diphosphate + Isopentenyl diphosphate <-> diphosphate(3-) + Farnesyl diphosphate | intracellular | 2.5.1.1, 2.5.1.10, 2.5.1.29 | Glov_2183 or MetaCyc_GH32_398_MONOMER | -
(2E,6E)-farnesyl-diphosphate:isopentenyl-diphosphate cistransferase (adding 8 isopentenyl units) | Farnesyl diphosphate + 8 Isopentenyl diphosphate <-> 8 diphosphate(3-) + Undecaprenyl diphosphate | intracellular | 2.5.1.31 | Glov_2712 or MetaCyc_GH32_2308_MONOMER or MetaCyc_GH32_2752_MONOMER | -
trans,trans-Farnesyl-diphosphate:isopentenyl-diphosphate farnesyltranstransferase | Farnesyl diphosphate + Isopentenyl diphosphate <-> diphosphate(3-) + Geranylgeranyl diphosphate | intracellular | 2.5.1.29 | Glov_2183 | -
(2E,6E)-farnesyl-diphosphate:isopentenyl-diphosphate farnesyltranstransferase (adding 5 isopentenyl units) | Farnesyl diphosphate + 5 Isopentenyl diphosphate <-> 5 diphosphate(3-) + all-trans-Octaprenyl diphosphate | intracellular | 2.5.1.90 | Glov_2277 | -

Subsystem: Terpenoid backbone biosynthesis